A KEGG organism pathway
Organism: Rhodococcus sp. JS3073 (Prokaryotes > Bacteria > Actinomycetota > Rhodococcus)
Projected from a reference pathway through KEGG orthologs, so not all of it need apply to this organism.
Only part of this genome's gene assignments is listed here.

[Reactions]
- Trinitrotoluene => 4-Hydroxylamino-2,6-dinitrotoluene. Trinitrotoluene + 2 NADPH + 2 H+ <=> 4-Hydroxylamino-2,6-dinitrotoluene + 2 NADP+ + H2O (R08014, EC 1.-.-.-). Catalysed by N-ethylmaleimide reductase: OYT95_17550.
- Trinitrotoluene => 4-Hydroxylamino-2,6-dinitrotoluene. Trinitrotoluene + 2 NADH + 2 H+ <=> 4-Hydroxylamino-2,6-dinitrotoluene + 2 NAD+ + H2O (R08017, EC 1.-.-.-). Catalysed by N-ethylmaleimide reductase: OYT95_17550.
- Trinitrotoluene => 2-Hydroxylamino-4,6-dinitrotoluene. Trinitrotoluene + 2 NADH + 2 H+ <=> 2-Hydroxylamino-4,6-dinitrotoluene + 2 NAD+ + H2O (R08042, EC 1.-.-.-). Catalysed by N-ethylmaleimide reductase: OYT95_17550.

This pathway is Nitrotoluene degradation - Rhodococcus sp. JS3073.
KEGG pathway rhjs00633
Class: Metabolism > Xenobiotics biodegradation and metabolism
